Bacteroides sp. 2_1_22 (cgj-tang/MAMBO_MCMC_run): Exchange and demand reactions
Organism: Bacteroides sp.
85 reactions.

Boundary reactions, extracellular, both ways: 2-Oxobutanoate; 4-hydroxybenzoate; acetate; N-acetyl-D-glucosamine; Adenosine; Adenosylcobalamin; L-arabinose; L-argininium(1+); L-asparagine; Biotin; calcium(2+); Cob(I)alamin; Citrate; Chloride; Co2+; Cu2+; Cytidine; 2-deoxyadenosine; Deoxycytidine; laurate; Deoxyguanosine; Fe2+; Fe3+; Formate; Guanosine; proton; Hydrogen; Water; Hexadecanoate (n-C16:0); Indole; potassium; L-leucine; L-lysinium(1+); L-methionine; L-Methionine Sulfoxide; magnesium; Mn2+; Sodium; Nicotinate; Nitrite; octadecanoate (n-C18:0); Protoheme; hydrogenphosphate; L-proline; Putrescine; L-Rhamnose; L-serine; sulfate; Spermidine; L-threonine; Thymidine; tetradecanoate (n-C14:0); uracil; Uridine; L-valine; Xanthine; aldehydo-D-xylose; Zinc.
Boundary reactions, extracellular, leaves the system: Arsenobetaine; Cob(II)alamin; Cadmium; N,N-diacetylchitobiose; carbon dioxide; chromate; crotonobetaine; Deoxyinosine; Deoxyuridine; galactitol; D-Galacturonate; gamma-butyrobetaine; glycolaldehyde; D-glucuronate; glycine betaine; Hg2+; Inosine; Isobutyrate, 2-Methylpropanoate; (R)-lactate; (S)-lactate; Ammonium; O2; propionate; Diphosphate; Succinate; Urea.
Boundary reactions, cytosol, leaves the system: Produced biomass.